Arginine and proline metabolism in an organism or community that the file does not name
Subsystem of Model Exported from COBRA Toolbox (emilpaulitz/PCM), a genome-scale metabolic model of an organism or community that the file does not name. It holds 20 reactions and 22 genes.

1. L-proline:NADP+ 5-oxidoreductase (R01251), EC 1.5.1.2
   Nicotinamide adenine dinucleotide phosphate + L-Proline <=> Nicotinamide adenine dinucleotide phosphate - reduced + 2 H+, proton + (S)-1-pyrroline-5-carboxylate  (chloroplast)
   Rhea 14109, 14110; KEGG R01251; MetaNetX MNXR102302

2. 2-(Nomega-L-arginino)succinate arginine-lyase (fumarate-forming) (R01086), EC 4.3.2.1
   N-(L-Arginino)succinate <=> L-Arginine + 2 H+, proton + Fumarate  (chloroplast)
   Genes: ATws_4_5G19130
   Rhea 24020, 24021; KEGG R01086; MetaNetX MNXR138059

3. L-arginine amidinohydrolase (R00551), EC 3.5.3.1
   H2O, water + L-Arginine <=> L-Ornithine + Urea  (chloroplast)
   Genes: At4g08870
   Rhea 20569, 20570; KEGG R00551; MetaNetX MNXR95945
   Note: Imported from aragem model, gpr from Uniprot

4. Carbamoyl-phosphate:L-ornithine carbamoyltransferase (R01398), EC 2.1.3.3
   L-Ornithine + Carbamoyl phosphate <=> Orthophosphate + L-Citrulline  (chloroplast)
   Genes: ATws_4_1G68000
   Rhea 19513, 19514; KEGG R01398; MetaNetX MNXR102137

5. L-Citrulline:L-aspartate ligase (AMP-forming) (R01954), EC 6.3.4.5
   Adenosine 5-triphosphate + Aspartate + L-Citrulline => Diphosphate, Pyrophosphate + Adenosine 5-monophosphate + N-(L-Arginino)succinate  (chloroplast)
   Genes: ATws_4_4G32010
   Rhea 10932, 10933; KEGG R01954; MetaNetX MNXR138060

6. L-ornithine:2-oxo-acid aminotransferase (R00667), EC 2.6.1.13
   alpha-Ketoglutarate, 2-Oxoglutarate + L-Ornithine + H+, proton <=> Glutamate + L-glutamic  (chloroplast)
   Rhea 25160, 25161; KEGG R00667; MetaNetX MNXR102220
   Note: Evidence and GPR from Uniprot or BRENDA

7. L-Aspartate:2-oxoglutarate aminotransferase (R00355), EC 2.6.1.1
   alpha-Ketoglutarate, 2-Oxoglutarate + Aspartate <=> Glutamate + Oxaloacetate  (chloroplast)
   Genes: ATws_4_2G21940 or ATws_4_4G39230
   Rhea 21824, 21825; KEGG R00355; MetaNetX MNXR192556

8. N2-Acetyl-L-ornithine:2-oxoglutarate aminotransferase (R02283), EC 2.6.1.11
   alpha-Ketoglutarate, 2-Oxoglutarate + H+, proton + N-Acetylornithine <=> Glutamate + N-Acetyl-L-glutamate 5-semialdehyde  (chloroplast)
   Genes: ATws_4_1G73030
   Rhea 18049, 18050; KEGG R02283; MetaNetX MNXR95388

9. L-glutamate:NADP+ oxidoreductase (deaminating) (R00248), EC 1.4.1.13, 1.4.1.3, 1.4.1.4
   H2O, water + Nicotinamide adenine dinucleotide phosphate + Glutamate <=> Nicotinamide adenine dinucleotide phosphate - reduced + Ammonia + alpha-Ketoglutarate, 2-Oxoglutarate + H+, proton  (chloroplast)
   Rhea 11612, 11613; KEGG R00248; MetaNetX MNXR100086
   Note: Imported from aragem model, gpr from Uniprot

10. L-glutamate:NAD+ oxidoreductase (deaminating) (R00243), EC 1.4.1.14, 1.4.1.2, 1.4.1.3
   H2O, water + Nicotinamide adenine dinucleotide + Glutamate <=> Nicotinamide adenine dinucleotide - reduced + Ammonia + alpha-Ketoglutarate, 2-Oxoglutarate + H+, proton  (chloroplast)
   Genes: At5g53460
   Rhea 15133, 15134; KEGG R00243; MetaNetX MNXR144972
   Note: Imported from aragem model, gpr from Uniprot

11. ATP:N-acetyl-L-glutamate 5-phosphotransferase (R02649), EC 2.7.2.8
   Adenosine 5-triphosphate + H+, proton + N-Acetyl-L-glutamate <=> Adenosine 5-diphosphate + N-Acetyl-L-glutamate 5-phosphate  (chloroplast)
   Genes: ATws_4_3G52680
   Rhea 14629, 14630; KEGG R02649; MetaNetX MNXR95256

12. N-acetyl-L-glutamate-5-semialdehyde:NADP+ 5-oxidoreductase (phosphrylating) (R03443), EC 1.2.1.38
   Nicotinamide adenine dinucleotide phosphate + Orthophosphate + H+, proton + N-Acetyl-L-glutamate 5-semialdehyde <=> Nicotinamide adenine dinucleotide phosphate - reduced + N-Acetyl-L-glutamate 5-phosphate  (chloroplast)
   Genes: ATws_4_2G19800
   Rhea 21588, 21589; KEGG R03443; MetaNetX MNXR95530

13. (spontaneous) (R03314)
   L-glutamic <=> H2O, water + H+, proton + (S)-1-pyrroline-5-carboxylate  (chloroplast)
   Rhea 28234, 28235; KEGG R03314; MetaNetX MNXR153703

14. L-glutamine amidohydrolase (R00256), EC 1.4.7.1, 2.6.1.85, 6.3.4.2, 6.3.5.5
   H2O, water + Glutamine => Ammonia + Glutamate  (chloroplast)
   Genes: ATws_4_2G27940 or ATws_4_2G39800 or ATws_4_5G13010 or ATws_4_5G52030
   Rhea 15889, 15890; KEGG R00256; MetaNetX MNXR100030

15. acetyl-CoA:L-glutamate N-acetyltransferase (R00259), EC 2.3.1.1
   [FA0705] CoA 2:0 [Acetyl coenzyme A] + Glutamate + H+, proton <=> Coenzyme A + N-Acetyl-L-glutamate  (chloroplast)
   Genes: At2g22910 or At2g37500 or At4g37670
   Rhea 24292, 24293; KEGG R00259; MetaNetX MNXR190531

16. CBP synthase (CBPS_h), EC 6.3.5.5
   H2O, water + 2 Adenosine 5-triphosphate + Glutamine + Bicarbonate => 2 Adenosine 5-diphosphate + Orthophosphate + Glutamate + 2 H+, proton + Carbamoyl phosphate  (chloroplast)
   Genes: ATws_4_1G36770 and ATws_4_3G36590
   Rhea 18633, 18634; KEGG R00575; MetaNetX MNXR96485

17. carbon-dioxide:ammonia ligase (ADP-forming,carbamate-phosphorylating) (R00149), EC 6.3.4.16
   H2O, water + 2 Adenosine 5-triphosphate + CO2, carbon dioxide + Ammonia => 2 Adenosine 5-diphosphate + Orthophosphate + 3 H+, proton + Carbamoyl phosphate  (chloroplast)
   Genes: At1g29900
   KEGG R00149; MetaNetX MNXR96884
   Note: Imported from aragem model, gpr from Uniprot

18. agmatine amidinohydrolase (R01157), EC 3.5.3.11
   H2O, water + Agmatine => Urea + Putrescine  (chloroplast)
   Genes: At4g08870
   Rhea 13929, 13930; KEGG R01157; MetaNetX MNXR95554
   Note: Imported from aragem model, gpr from Uniprot

19. N2-acetyl-L-ornithine amidohydrolase (R00669), EC 3.5.1.14, 3.5.1.16
   H2O, water + N-Acetylornithine => Acetate + L-Ornithine + H+, proton  (chloroplast)
   Rhea 15941, 15942; KEGG R00669; MetaNetX MNXR95377
   Note: Evidence and GPR from Uniprot or BRENDA

20. L-arginine carboxy-lyase (agmatine-forming) (R00566), EC 4.1.1.19
   L-Arginine => CO2, carbon dioxide + Agmatine  (chloroplast)
   Genes: At2g16500 or At4g34710
   Rhea 17641, 17642; KEGG R00566; MetaNetX MNXR95940
   Note: Imported from aragem model, gpr from Uniprot